# Biosynthesis of secondary metabolites - Moraxella sp. K02 (part 1 of 2)
KEGG pathway mork01110
Organism: Moraxella sp. K02 (Prokaryotes > Bacteria > other Gammaproteobacteria > Moraxella)
Derived from the reference map by orthology, which does not show that the pathway is active here.
Only part of this genome's gene assignments is listed here.
Class: Pathway map

## Histidine biosynthesis, PRPP => histidine (module M00026, complete in this genome)
(1) 5-Phospho-alpha-D-ribose 1-diphosphate <=> 1-(5-Phospho-D-ribosyl)-ATP. 1-(5-Phospho-D-ribosyl)-ATP + Diphosphate <=> ATP + 5-Phospho-alpha-D-ribose 1-diphosphate (R01071, EC 2.4.2.17). Catalysed by ATP phosphoribosyltransferase: hisG (MOXK02_16320).
(2) 1-(5-Phospho-D-ribosyl)-ATP <=> Phosphoribosyl-AMP. 1-(5-Phospho-D-ribosyl)-ATP + H2O <=> Phosphoribosyl-AMP + Diphosphate (R04035, EC 3.6.1.31). Catalysed by phosphoribosyl-AMP cyclohydrolase / phosphoribosyl-ATP pyrophosphohydrolase: hisIE (MOXK02_02420).
(3) Phosphoribosyl-AMP <=> 5-(5-Phospho-D-ribosylaminoformimino)-1-(5-phosphoribosyl)-imidazole-4-carboxamide. Phosphoribosyl-AMP + H2O <=> 5-(5-Phospho-D-ribosylaminoformimino)-1-(5-phosphoribosyl)-imidazole-4-carboxamide (R04037, EC 3.5.4.19). Catalysed by phosphoribosyl-AMP cyclohydrolase / phosphoribosyl-ATP pyrophosphohydrolase: hisIE.
(4) 5-(5-Phospho-D-ribosylaminoformimino)-1-(5-phosphoribosyl)-imidazole-4-carboxamide <=> N-(5'-Phospho-D-1'-ribulosylformimino)-5-amino-1-(5''-phospho-D-ribosyl)-4-imidazolecarboxamide (R04640, EC 5.3.1.16). Catalysed by phosphoribosylformimino-5-aminoimidazole carboxamide ribotide isomerase: hisA (MOXK02_20840).
(5) N-(5'-Phospho-D-1'-ribulosylformimino)-5-amino-1-(5''-phospho-D-ribosyl)-4-imidazolecarboxamide <=> D-erythro-1-(Imidazol-4-yl)glycerol 3-phosphate. N-(5'-Phospho-D-1'-ribulosylformimino)-5-amino-1-(5''-phospho-D-ribosyl)-4-imidazolecarboxamide + L-Glutamine <=> D-erythro-1-(Imidazol-4-yl)glycerol 3-phosphate + 1-(5'-Phosphoribosyl)-5-amino-4-imidazolecarboxamide + L-Glutamate (R04558, EC 4.3.2.10). Catalysed by imidazole glycerol-phosphate synthase subunit HisF: hisF (MOXK02_20630); imidazole glycerol-phosphate synthase subunit HisH: hisH (MOXK02_00670).
(6) D-erythro-1-(Imidazol-4-yl)glycerol 3-phosphate <=> 3-(Imidazol-4-yl)-2-oxopropyl phosphate. D-erythro-1-(Imidazol-4-yl)glycerol 3-phosphate <=> 3-(Imidazol-4-yl)-2-oxopropyl phosphate + H2O (R03457, EC 4.2.1.19). Catalysed by imidazoleglycerol-phosphate dehydratase: hisB (MOXK02_00150).
(7) 3-(Imidazol-4-yl)-2-oxopropyl phosphate <=> L-Histidinol phosphate. L-Histidinol phosphate + 2-Oxoglutarate <=> 3-(Imidazol-4-yl)-2-oxopropyl phosphate + L-Glutamate (R03243, EC 2.6.1.9). Catalysed by histidinol-phosphate aminotransferase: hisC_1 (MOXK02_10430), hisC_2 (MOXK02_15130).
(8) L-Histidinol phosphate <=> L-Histidinol. Reaction R03013.
(9) L-Histidinol <=> L-Histidinal. L-Histidinol + NAD+ <=> L-Histidinal + NADH + H+ (R03012, EC 1.1.1.23). Catalysed by histidinol dehydrogenase: hisD (MOXK02_16290).
(10) L-Histidinal <=> L-Histidine. L-Histidinal + H2O + NAD+ <=> L-Histidine + NADH + H+ (R01163, EC 1.1.1.23). Catalysed by histidinol dehydrogenase: hisD.

## Heme biosynthesis, plants and bacteria, glutamate => heme (module M00121, complete in this genome)
(1) L-Glutamate <=> L-Glutamyl-tRNA(Glu). tRNA(Glu) + L-Glutamate + ATP <=> L-Glutamyl-tRNA(Glu) + Diphosphate + AMP (R05578, EC 6.1.1.17). Catalysed by glutamyl-tRNA synthetase: gltX (MOXK02_20540).
(2) L-Glutamyl-tRNA(Glu) <=> (S)-4-Amino-5-oxopentanoate. L-Glutamyl-tRNA(Glu) + NADPH + H+ <=> (S)-4-Amino-5-oxopentanoate + tRNA(Glu) + NADP+ (R04109, EC 1.2.1.70). Catalysed by glutamyl-tRNA reductase: hemA (MOXK02_21740).
(3) (S)-4-Amino-5-oxopentanoate <=> 5-Aminolevulinate. 5-Aminolevulinate <=> (S)-4-Amino-5-oxopentanoate (R02272, EC 5.4.3.8). Catalysed by glutamate-1-semialdehyde 2,1-aminomutase: hemL (MOXK02_17060).
(4) 5-Aminolevulinate <=> Porphobilinogen. 2 5-Aminolevulinate <=> Porphobilinogen + 2 H2O (R00036, EC 4.2.1.24). Catalysed by porphobilinogen synthase: hemB (MOXK02_06150).
(5) Porphobilinogen <=> Hydroxymethylbilane. 4 Porphobilinogen + H2O <=> Hydroxymethylbilane + 4 Ammonia (R00084, EC 2.5.1.61). Catalysed by hydroxymethylbilane synthase: hemC (MOXK02_20740).
(6) Hydroxymethylbilane <=> Uroporphyrinogen III. Reaction R03165.
(7) Uroporphyrinogen III <=> Coproporphyrinogen III. Uroporphyrinogen III <=> Coproporphyrinogen III + 4 CO2 (R03197, EC 4.1.1.37). Catalysed by uroporphyrinogen decarboxylase: hemE (MOXK02_13310).
(8) Coproporphyrinogen III <=> Protoporphyrinogen IX. Coproporphyrinogen III + Oxygen <=> Protoporphyrinogen IX + 2 CO2 + 2 H2O (R03220, EC 1.3.3.3). Catalysed by coproporphyrinogen III oxidase: hemF (MOXK02_14430). Alternatively: Coproporphyrinogen III + 2 S-Adenosyl-L-methionine <=> Protoporphyrinogen IX + 2 CO2 + 2 L-Methionine + 2 5'-Deoxyadenosine (R06895, EC 1.3.98.3). Catalysed by oxygen-independent coproporphyrinogen III oxidase: hemN (MOXK02_21970).
(9) Protoporphyrinogen IX => Protoporphyrin. Protoporphyrinogen IX + 3 Acceptor <=> Protoporphyrin + 3 Reduced acceptor (R12605, EC 1.3.99.-). Catalysed by protoporphyrinogen IX oxidase: hemJ (MOXK02_19620).
(10) Protoporphyrin <=> Heme. Protoporphyrin + Fe2+ <=> Heme + 2 H+ (R00310, EC 4.98.1.1). Catalysed by protoporphyrin/coproporphyrin ferrochelatase: hemH (MOXK02_02260).

## Valine/isoleucine biosynthesis, pyruvate => valine / 2-oxobutanoate => isoleucine (module M00019, complete in this genome)
(1) Pyruvate <=> (S)-2-Acetolactate. (S)-2-Acetolactate + CO2 <=> 2 Pyruvate (R00226, EC 2.2.1.6). Catalysed by acetolactate synthase I/III small subunit: ilvN (MOXK02_09380).
(2) (S)-2-Acetolactate <=> 3-Hydroxy-3-methyl-2-oxobutanoic acid (R05071, EC 1.1.1.86). Catalysed by ketol-acid reductoisomerase: ilvC (MOXK02_09390).
(3) 3-Hydroxy-3-methyl-2-oxobutanoic acid <=> (R)-2,3-Dihydroxy-3-methylbutanoate. (R)-2,3-Dihydroxy-3-methylbutanoate + NADP+ <=> 3-Hydroxy-3-methyl-2-oxobutanoic acid + NADPH + H+ (R04440, EC 1.1.1.86). Catalysed by ketol-acid reductoisomerase: ilvC.
Alternative to steps 2-3: (S)-2-Acetolactate => (R)-2,3-Dihydroxy-3-methylbutanoate. (R)-2,3-Dihydroxy-3-methylbutanoate + NADP+ <=> (S)-2-Acetolactate + NADPH + H+ (R04439, EC 1.1.1.86). Catalysed by ketol-acid reductoisomerase: ilvC.
(4) (R)-2,3-Dihydroxy-3-methylbutanoate <=> 3-Methyl-2-oxobutanoic acid. (R)-2,3-Dihydroxy-3-methylbutanoate <=> 3-Methyl-2-oxobutanoic acid + H2O (R04441, EC 4.2.1.9). Catalysed by dihydroxy-acid dehydratase: ilvD (MOXK02_13040).
(5) 3-Methyl-2-oxobutanoic acid <=> L-Valine. Reaction R01214.
(6) New starting compound: 2-Oxobutanoate <=> (S)-2-Aceto-2-hydroxybutanoate. Pyruvate + 2-Oxobutanoate <=> (S)-2-Aceto-2-hydroxybutanoate + CO2 (R08648, EC 2.2.1.6). Catalysed by acetolactate synthase I/III small subunit: ilvN.
(7) (S)-2-Aceto-2-hydroxybutanoate <=> (R)-3-Hydroxy-3-methyl-2-oxopentanoate (R05069, EC 1.1.1.86). Catalysed by ketol-acid reductoisomerase: ilvC.
(8) (R)-3-Hydroxy-3-methyl-2-oxopentanoate <=> (R)-2,3-Dihydroxy-3-methylpentanoate. (R)-2,3-Dihydroxy-3-methylpentanoate + NADP+ <=> (R)-3-Hydroxy-3-methyl-2-oxopentanoate + NADPH + H+ (R05068, EC 1.1.1.86). Catalysed by ketol-acid reductoisomerase: ilvC.
(9) (R)-2,3-Dihydroxy-3-methylpentanoate <=> (S)-3-Methyl-2-oxopentanoic acid. (R)-2,3-Dihydroxy-3-methylpentanoate <=> (S)-3-Methyl-2-oxopentanoic acid + H2O (R05070, EC 4.2.1.9). Catalysed by dihydroxy-acid dehydratase: ilvD.
(10) (S)-3-Methyl-2-oxopentanoic acid <=> L-Isoleucine. Reaction R02199.

## Shikimate pathway, phosphoenolpyruvate + erythrose-4P => chorismate (module M00022, complete in this genome)
(1) Phosphoenolpyruvate + D-Erythrose 4-phosphate <=> 2-Dehydro-3-deoxy-D-arabino-heptonate 7-phosphate. Reaction R01826.
(2) 2-Dehydro-3-deoxy-D-arabino-heptonate 7-phosphate <=> 3-Dehydroquinate. 2-Dehydro-3-deoxy-D-arabino-heptonate 7-phosphate <=> 3-Dehydroquinate + Orthophosphate (R03083, EC 4.2.3.4). Catalysed by 3-dehydroquinate synthase: aroB (MOXK02_05350).
(3) 3-Dehydroquinate <=> 3-Dehydroshikimate. 3-Dehydroquinate <=> 3-Dehydroshikimate + H2O (R03084, EC 4.2.1.10). Catalysed by 3-dehydroquinate dehydratase II: aroQ (MOXK02_09960).
(4) 3-Dehydroshikimate <=> Shikimate. Shikimate + NADP+ <=> 3-Dehydroshikimate + NADPH + H+ (R02413, EC 1.1.1.25). Catalysed by shikimate dehydrogenase: aroE (MOXK02_03350).
(5) Shikimate <=> Shikimate 3-phosphate. ATP + Shikimate <=> ADP + Shikimate 3-phosphate (R02412, EC 2.7.1.71). Catalysed by shikimate kinase: aroK (MOXK02_05340).
(6) Shikimate 3-phosphate <=> 5-O-(1-Carboxyvinyl)-3-phosphoshikimate. Reaction R03460.
(7) 5-O-(1-Carboxyvinyl)-3-phosphoshikimate <=> Chorismate. 5-O-(1-Carboxyvinyl)-3-phosphoshikimate <=> Chorismate + Orthophosphate (R01714, EC 4.2.3.5). Catalysed by chorismate synthase: aroC (MOXK02_13650).

## Tryptophan biosynthesis, chorismate => tryptophan (module M00023, complete in this genome)
(1) Chorismate <=> Anthranilate. Chorismate + Ammonia <=> Anthranilate + Pyruvate + H2O (R00985, EC 4.1.3.27). Catalysed by anthranilate synthase component I: trpE (MOXK02_04060); anthranilate synthase component II: MOXK02_08440. Alternatively: Chorismate + L-Glutamine <=> Anthranilate + Pyruvate + L-Glutamate (R00986, EC 4.1.3.27). Catalysed by anthranilate synthase component I: trpE; anthranilate synthase component II: MOXK02_08440.
(2) Anthranilate <=> N-(5-Phospho-D-ribosyl)anthranilate. Reaction R01073.
(3) N-(5-Phospho-D-ribosyl)anthranilate <=> 1-(2-Carboxyphenylamino)-1-deoxy-D-ribulose 5-phosphate. Reaction R03509.
(4) 1-(2-Carboxyphenylamino)-1-deoxy-D-ribulose 5-phosphate <=> Indoleglycerol phosphate. 1-(2-Carboxyphenylamino)-1-deoxy-D-ribulose 5-phosphate <=> Indoleglycerol phosphate + CO2 + H2O (R03508, EC 4.1.1.48). Catalysed by indole-3-glycerol phosphate synthase: trpC (MOXK02_08420).
(5) Indoleglycerol phosphate <=> L-Tryptophan. L-Serine + Indoleglycerol phosphate <=> L-Tryptophan + D-Glyceraldehyde 3-phosphate + H2O (R02722, EC 4.2.1.20). Catalysed by tryptophan synthase alpha chain: trpA (MOXK02_05120).

## Leucine biosynthesis, 2-oxoisovalerate => 2-oxoisocaproate (module M00432, complete in this genome)
(1) 3-Methyl-2-oxobutanoic acid + Acetyl-CoA <=> alpha-Isopropylmalate. alpha-Isopropylmalate + CoA <=> Acetyl-CoA + 3-Methyl-2-oxobutanoic acid + H2O (R01213, EC 2.3.3.13). Catalysed by 2-isopropylmalate synthase: leuA (MOXK02_08160).
(2) alpha-Isopropylmalate <=> (2R,3S)-3-Isopropylmalate. alpha-Isopropylmalate <=> 2-Isopropylmaleate + H2O (R03968, EC 4.2.1.33). Catalysed by 3-isopropylmalate/(R)-2-methylmalate dehydratase large subunit: leuC (MOXK02_13820); 3-isopropylmalate/(R)-2-methylmalate dehydratase small subunit: leuD (MOXK02_13830). Then: (2R,3S)-3-Isopropylmalate <=> 2-Isopropylmaleate + H2O (R04001, EC 4.2.1.33). Catalysed by 3-isopropylmalate/(R)-2-methylmalate dehydratase large subunit: leuC; 3-isopropylmalate/(R)-2-methylmalate dehydratase small subunit: leuD.
(3) (2R,3S)-3-Isopropylmalate => 4-Methyl-2-oxopentanoate. (2R,3S)-3-Isopropylmalate + NAD+ <=> (2S)-2-Isopropyl-3-oxosuccinate + NADH + H+ (R04426, EC 1.1.1.85). Catalysed by 3-isopropylmalate dehydrogenase: leuB (MOXK02_13850). Then: 4-Methyl-2-oxopentanoate + CO2 <=> (2S)-2-Isopropyl-3-oxosuccinate (R01652). Non-enzymatic.

## Phenylalanine biosynthesis, chorismate => phenylpyruvate => phenylalanine (module M00024, complete in this genome)
(1) Chorismate <=> Prephenate (R01715, EC 5.4.99.5). Catalysed by chorismate mutase / prephenate dehydratase: pheA (MOXK02_10420).
(2) Prephenate <=> Phenylpyruvate. Prephenate <=> Phenylpyruvate + H2O + CO2 (R01373, EC 4.2.1.51). Catalysed by chorismate mutase / prephenate dehydratase: pheA.
(3) Phenylpyruvate <=> L-Phenylalanine. L-Phenylalanine + 2-Oxoglutarate <=> Phenylpyruvate + L-Glutamate (R00694, EC 2.6.1.9). Catalysed by histidinol-phosphate aminotransferase: hisC_1, hisC_2.

## Glyoxylate cycle (module M00012, complete in this genome)
(1) Acetyl-CoA + Oxaloacetate <=> Citrate. Citrate + CoA <=> Acetyl-CoA + H2O + Oxaloacetate (R00351, EC 2.3.3.1, 2.3.3.5). Catalysed by citrate synthase: gltA (MOXK02_19950); 2-methylcitrate synthase: prpC (MOXK02_12760).
(2) Citrate <=> cis-Aconitate. Citrate <=> cis-Aconitate + H2O (R01325, EC 4.2.1.3). Catalysed by aconitate hydratase 2 / 2-methylisocitrate dehydratase: acnB (MOXK02_12100).
(3) cis-Aconitate <=> Isocitrate. Isocitrate <=> cis-Aconitate + H2O (R01900, EC 4.2.1.3). Catalysed by aconitate hydratase 2 / 2-methylisocitrate dehydratase: acnB.
(4) Isocitrate <=> Glyoxylate. Reaction R00479.
(5) Acetyl-CoA + Glyoxylate => (S)-Malate. Reaction R00472 or R00473 then R10612.
(6) (S)-Malate <=> Oxaloacetate. Reaction R00342.

## Pantothenate biosynthesis, valine/L-aspartate => pantothenate (module M00119, complete in this genome)
(1) L-Valine <=> 3-Methyl-2-oxobutanoic acid. Reaction R01214.
(2) 3-Methyl-2-oxobutanoic acid <=> 2-Dehydropantoate. 5,10-Methylenetetrahydrofolate + 3-Methyl-2-oxobutanoic acid + H2O <=> Tetrahydrofolate + 2-Dehydropantoate (R01226, EC 2.1.2.11). Catalysed by 3-methyl-2-oxobutanoate hydroxymethyltransferase: panB (MOXK02_21680).
(3) 2-Dehydropantoate <=> (R)-Pantoate. Reaction R02472.
(4) New starting compound: L-Aspartate <=> beta-Alanine. L-Aspartate <=> beta-Alanine + CO2 (R00489, EC 4.1.1.11). Catalysed by aspartate 1-decarboxylase: MOXK02_02120.
(5) (R)-Pantoate + beta-Alanine <=> Pantothenate. ATP + (R)-Pantoate + beta-Alanine <=> AMP + Diphosphate + Pantothenate (R02473, EC 6.3.2.1). Catalysed by pantoate--beta-alanine ligase: panC (MOXK02_21690).

## Cysteine biosynthesis, serine => cysteine (module M00021, complete in this genome)
(1) L-Serine <=> O-Acetyl-L-serine. L-Serine + Acetyl-CoA <=> O-Acetyl-L-serine + CoA (R00586, EC 2.3.1.30). Catalysed by serine O-acetyltransferase: cysE (MOXK02_12450).
(2) O-Acetyl-L-serine + Hydrogen sulfide <=> L-Cysteine. O-Acetyl-L-serine + Hydrogen sulfide <=> L-Cysteine + Acetate (R00897, EC 2.5.1.47). Catalysed by cysteine synthase: cysK (MOXK02_12580).

## C5 isoprenoid biosynthesis, non-mevalonate pathway (module M00096, partly present)
(1) D-Glyceraldehyde 3-phosphate + Pyruvate <=> 1-Deoxy-D-xylulose 5-phosphate. Pyruvate + D-Glyceraldehyde 3-phosphate <=> 1-Deoxy-D-xylulose 5-phosphate + CO2 (R05636, EC 2.2.1.7). Catalysed by 1-deoxy-D-xylulose-5-phosphate synthase: dxs (MOXK02_16190).
(2) 1-Deoxy-D-xylulose 5-phosphate <=> 2-C-Methyl-D-erythritol 4-phosphate. 2-C-Methyl-D-erythritol 4-phosphate + NADP+ <=> 1-Deoxy-D-xylulose 5-phosphate + NADPH + H+ (R05688, EC 1.1.1.267). Catalysed by 1-deoxy-D-xylulose-5-phosphate reductoisomerase: ispC (MOXK02_09230).
(3) 2-C-Methyl-D-erythritol 4-phosphate <=> 4-(Cytidine 5'-diphospho)-2-C-methyl-D-erythritol. 2-C-Methyl-D-erythritol 4-phosphate + CTP <=> 4-(Cytidine 5'-diphospho)-2-C-methyl-D-erythritol + Diphosphate (R05633, EC 2.7.7.60). Catalysed by 2-C-methyl-D-erythritol 4-phosphate cytidylyltransferase: ispD (MOXK02_03890).
(4) 4-(Cytidine 5'-diphospho)-2-C-methyl-D-erythritol <=> 2-Phospho-4-(cytidine 5'-diphospho)-2-C-methyl-D-erythritol. 4-(Cytidine 5'-diphospho)-2-C-methyl-D-erythritol + ATP <=> 2-Phospho-4-(cytidine 5'-diphospho)-2-C-methyl-D-erythritol + ADP (R05634, EC 2.7.1.148). Catalysed by 4-diphosphocytidyl-2-C-methyl-D-erythritol kinase: ispE (MOXK02_02160).
(5) 2-Phospho-4-(cytidine 5'-diphospho)-2-C-methyl-D-erythritol <=> 2-C-Methyl-D-erythritol 2,4-cyclodiphosphate. 2-Phospho-4-(cytidine 5'-diphospho)-2-C-methyl-D-erythritol <=> 2-C-Methyl-D-erythritol 2,4-cyclodiphosphate + CMP (R05637, EC 4.6.1.12). Catalysed by 2-C-methyl-D-erythritol 2,4-cyclodiphosphate synthase: ispF (MOXK02_04780).
(6) 2-C-Methyl-D-erythritol 2,4-cyclodiphosphate <=> 1-Hydroxy-2-methyl-2-butenyl 4-diphosphate. 2-C-Methyl-D-erythritol 2,4-cyclodiphosphate + 2 Reduced ferredoxin <=> 1-Hydroxy-2-methyl-2-butenyl 4-diphosphate + H2O + 2 Oxidized ferredoxin (R08689, EC 1.17.7.1). Catalysed by (E)-4-hydroxy-3-methylbut-2-enyl-diphosphate synthase: ispG (MOXK02_11620). Alternatively: 1-Hydroxy-2-methyl-2-butenyl 4-diphosphate + H2O + Oxidized flavodoxin <=> 2-C-Methyl-D-erythritol 2,4-cyclodiphosphate + Reduced flavodoxin (R10859, EC 1.17.7.3). Catalysed by (E)-4-hydroxy-3-methylbut-2-enyl-diphosphate synthase: ispG.
(7) 1-Hydroxy-2-methyl-2-butenyl 4-diphosphate <=> Isopentenyl diphosphate. 1-Hydroxy-2-methyl-2-butenyl 4-diphosphate + 2 Reduced ferredoxin + 2 H+ <=> Isopentenyl diphosphate + 2 Oxidized ferredoxin + H2O (R05884, EC 1.17.7.4). Catalysed by 4-hydroxy-3-methylbut-2-en-1-yl diphosphate reductase: ispH (MOXK02_07760).
(8) Isopentenyl diphosphate <=> Dimethylallyl diphosphate. Reaction R01123.

## Lysine biosynthesis, DAP aminotransferase pathway, aspartate => lysine (module M00527, partly present)
(1) L-Aspartate <=> 4-Phospho-L-aspartate. ATP + L-Aspartate <=> ADP + 4-Phospho-L-aspartate (R00480, EC 2.7.2.4). Catalysed by aspartate kinase: MOXK02_13070.
(2) 4-Phospho-L-aspartate <=> L-Aspartate 4-semialdehyde. L-Aspartate 4-semialdehyde + Orthophosphate + NADP+ <=> 4-Phospho-L-aspartate + NADPH + H+ (R02291, EC 1.2.1.11). Catalysed by aspartate-semialdehyde dehydrogenase: asd_1 (MOXK02_06500).
(3) L-Aspartate 4-semialdehyde <=> (2S,4S)-4-Hydroxy-2,3,4,5-tetrahydrodipicolinate. L-Aspartate 4-semialdehyde + Pyruvate <=> (2S,4S)-4-Hydroxy-2,3,4,5-tetrahydrodipicolinate + H2O (R10147, EC 4.3.3.7). Catalysed by 4-hydroxy-tetrahydrodipicolinate synthase: dapA (MOXK02_03420).
(4) (2S,4S)-4-Hydroxy-2,3,4,5-tetrahydrodipicolinate <=> 2,3,4,5-Tetrahydrodipicolinate. 2,3,4,5-Tetrahydrodipicolinate + NAD+ + H2O <=> (2S,4S)-4-Hydroxy-2,3,4,5-tetrahydrodipicolinate + NADH + H+ (R04198, EC 1.17.1.8). Catalysed by 4-hydroxy-tetrahydrodipicolinate reductase: dapB (MOXK02_22060). Alternatively: 2,3,4,5-Tetrahydrodipicolinate + NADP+ + H2O <=> (2S,4S)-4-Hydroxy-2,3,4,5-tetrahydrodipicolinate + NADPH + H+ (R04199, EC 1.17.1.8). Catalysed by 4-hydroxy-tetrahydrodipicolinate reductase: dapB.
(5) 2,3,4,5-Tetrahydrodipicolinate <=> LL-2,6-Diaminoheptanedioate. Reaction R07613.
(6) LL-2,6-Diaminoheptanedioate <=> meso-2,6-Diaminoheptanedioate (R02735, EC 5.1.1.7). Catalysed by diaminopimelate epimerase: dapF (MOXK02_15360).
(7) meso-2,6-Diaminoheptanedioate <=> L-Lysine. meso-2,6-Diaminoheptanedioate <=> L-Lysine + CO2 (R00451, EC 4.1.1.20). Catalysed by diaminopimelate decarboxylase: lysA (MOXK02_15370).

## Siroheme biosynthesis, glutamyl-tRNA => siroheme (module M00846, partly present)
(1) L-Glutamyl-tRNA(Glu) <=> (S)-4-Amino-5-oxopentanoate. Reaction R04109 (hemA), as in step 2 of module M00121.
(2) (S)-4-Amino-5-oxopentanoate <=> 5-Aminolevulinate. Reaction R02272 (hemL), as in step 3 of module M00121.
(3) 5-Aminolevulinate <=> Porphobilinogen. Reaction R00036 (hemB), as in step 4 of module M00121.
(4) Porphobilinogen <=> Hydroxymethylbilane. Reaction R00084 (hemC), as in step 5 of module M00121.
(5) Hydroxymethylbilane <=> Uroporphyrinogen III. Reaction R03165.
(6) Uroporphyrinogen III <=> Precorrin 2. 2 S-Adenosyl-L-methionine + Uroporphyrinogen III <=> 2 S-Adenosyl-L-homocysteine + Precorrin 2 (R03194, EC 2.1.1.107). Catalysed by uroporphyrin-III C-methyltransferase / precorrin-2 dehydrogenase / sirohydrochlorin ferrochelatase: cysG (MOXK02_11270); uroporphyrin-III C-methyltransferase: cobA (MOXK02_04570).
(7) Precorrin 2 <=> Sirohydrochlorin. Precorrin 2 + NAD+ <=> Sirohydrochlorin + NADH + H+ (R03947, EC 1.3.1.76). Catalysed by uroporphyrin-III C-methyltransferase / precorrin-2 dehydrogenase / sirohydrochlorin ferrochelatase: cysG.
(8) Sirohydrochlorin <=> Siroheme. Siroheme + 2 H+ <=> Fe2+ + Sirohydrochlorin (R02864, EC 4.99.1.4). Catalysed by uroporphyrin-III C-methyltransferase / precorrin-2 dehydrogenase / sirohydrochlorin ferrochelatase: cysG.

## Ubiquinone biosynthesis, prokaryotes, chorismate (+ polyprenyl-PP) => ubiquinol (module M00117, partly present)
(1) Chorismate <=> 4-Hydroxybenzoate. Reaction R01302.
(2) 4-Hydroxybenzoate + all-trans-Polyprenyl diphosphate <=> 4-Hydroxy-3-polyprenylbenzoate. all-trans-Polyprenyl diphosphate + 4-Hydroxybenzoate <=> 4-Hydroxy-3-polyprenylbenzoate + Diphosphate (R05000, EC 2.5.1.39). Catalysed by 4-hydroxybenzoate polyprenyltransferase: ubiA (MOXK02_16080).
(3) 4-Hydroxy-3-polyprenylbenzoate <=> 2-Polyprenylphenol. Reaction R04985.
(4) 2-Polyprenylphenol <=> 2-Polyprenyl-6-hydroxyphenol. Reaction R08768.
(5) 2-Polyprenyl-6-hydroxyphenol <=> 2-Polyprenyl-6-methoxyphenol. 2-Polyprenyl-6-hydroxyphenol + S-Adenosyl-L-methionine <=> 2-Polyprenyl-6-methoxyphenol + S-Adenosyl-L-homocysteine (R08769, EC 2.1.1.222). Catalysed by 2-polyprenyl-6-hydroxyphenyl methylase / 3-demethylubiquinone-9 3-methyltransferase: ubiG (MOXK02_21590).
(6) 2-Polyprenyl-6-methoxyphenol <=> 2-Methoxy-6-all-trans-polyprenyl-1,4-benzoquinol. 2-Polyprenyl-6-methoxyphenol + Oxygen <=> 2-Methoxy-6-all-trans-polyprenyl-1,4-benzoquinol + H2O (R12658, EC 1.14.13.-). Catalysed by 2-octaprenyl-6-methoxyphenol hydroxylase: ubiH (MOXK02_03560).
(7) 2-Methoxy-6-all-trans-polyprenyl-1,4-benzoquinol <=> 5-Methoxy-2-methyl-3-(all-trans-polyprenyl)benzene-1,4-diol. S-Adenosyl-L-methionine + 2-Methoxy-6-all-trans-polyprenyl-1,4-benzoquinol <=> S-Adenosyl-L-homocysteine + 5-Methoxy-2-methyl-3-(all-trans-polyprenyl)benzene-1,4-diol (R09737, EC 2.1.1.201). Catalysed by demethylmenaquinone methyltransferase / 2-methoxy-6-polyprenyl-1,4-benzoquinol methylase: ubiE (MOXK02_10340).
(8) 5-Methoxy-2-methyl-3-(all-trans-polyprenyl)benzene-1,4-diol <=> 3-Demethylubiquinol. Reaction R12067.
(9) 3-Demethylubiquinol <=> Ubiquinol. S-Adenosyl-L-methionine + 3-Demethylubiquinol <=> S-Adenosyl-L-homocysteine + Ubiquinol (R12657, EC 2.1.1.64). Catalysed by 2-polyprenyl-6-hydroxyphenyl methylase / 3-demethylubiquinone-9 3-methyltransferase: ubiG.

## Ornithine-ammonia cycle (module M00978, partly present)
(1) Ammonia <=> L-Glutamine. ATP + L-Glutamate + Ammonia <=> ADP + Orthophosphate + L-Glutamine (R00253, EC 6.3.1.2). Catalysed by glutamine synthetase: glnA (MOXK02_08450).
(2) L-Glutamine <=> Carbamoyl phosphate. 2 ATP + L-Glutamine + HCO3- + H2O <=> 2 ADP + Orthophosphate + L-Glutamate + Carbamoyl phosphate (R00575, EC 6.3.5.5). Catalysed by carbamoyl-phosphate synthase large subunit: carB (MOXK02_03520); carbamoyl-phosphate synthase small subunit: carA (MOXK02_03540).
(3) Carbamoyl phosphate <=> L-Citrulline. Carbamoyl phosphate + L-Ornithine <=> Orthophosphate + L-Citrulline (R01398, EC 2.1.3.3). Catalysed by ornithine carbamoyltransferase: argF (MOXK02_13750).
(4) L-Citrulline <=> N-(L-Arginino)succinate. ATP + L-Citrulline + L-Aspartate <=> AMP + Diphosphate + N-(L-Arginino)succinate (R01954, EC 6.3.4.5). Catalysed by argininosuccinate synthase: argG (MOXK02_03490).
(5) N-(L-Arginino)succinate <=> L-Arginine. N-(L-Arginino)succinate <=> Fumarate + L-Arginine (R01086, EC 4.3.2.1). Catalysed by argininosuccinate lyase: argH (MOXK02_20770).
(6) L-Arginine <=> CO2 + Ammonia. Reaction R13308.

## Further reactions
3-Oxo-OPC8-CoA <=> OPC6-CoA. OPC6-CoA + Acetyl-CoA <=> CoA + 3-Oxo-OPC8-CoA (R07891, EC 2.3.1.16). Catalysed by acetyl-CoA acyltransferase: fadA (MOXK02_16800).
3-Oxo-OPC6-CoA <=> OPC4-CoA. OPC4-CoA + Acetyl-CoA <=> CoA + 3-Oxo-OPC6-CoA (R07895, EC 2.3.1.16). Catalysed by acetyl-CoA acyltransferase: fadA.
3-Oxo-OPC4-CoA <=> (+)-7-Isojasmonic acid CoA. (+)-7-Isojasmonic acid CoA + Acetyl-CoA <=> CoA + 3-Oxo-OPC4-CoA (R07899, EC 2.3.1.16). Catalysed by acetyl-CoA acyltransferase: fadA.
Acetyl-CoA <=> Acetoacetyl-CoA. 2 Acetyl-CoA <=> CoA + Acetoacetyl-CoA (R00238, EC 2.3.1.16, 2.3.1.9). Catalysed by acetyl-CoA C-acetyltransferase: MOXK02_16740; acetyl-CoA acyltransferase: fadA.
2-Phosphoglycolate <=> Glycolate. 2-Phosphoglycolate + H2O <=> Glycolate + Orthophosphate (R01334, EC 3.1.3.18). Catalysed by phosphoglycolate phosphatase: MOXK02_16680.
